Exchange/demand reaction in Staphylococcus aureus M1244
Subsystem of AGORA2 Staphylococcus aureus M1244, a genome-scale metabolic model of Staphylococcus aureus M1244, version 2.01. It holds 183 reactions and 114 genes.

1. Demand for ATP, Cytosolic
   ATP + H2O → ADP + H+ + phosphate  (cytosol)

2. DNA replication
   → DNA replication  (cytosol)
   Genes: WWE_RS09655 and WWE_RS16235 and WWE_RS09675 and WWE_RS09670 and WWE_RS16130 and (WWE_RS14765 or WWE_RS06620 or WWE_RS14770 or WWE_RS10480 or WWE_RS12755) and WWE_RS05775 and WWE_RS16685 and WWE_RS16565 and unknown gene and WWE_RS10895 and WWE_RS15565 and WWE_RS15040 and WWE_RS16240 and WWE_RS17115 and WWE_RS09650 and WWE_RS10935 and unknown gene and WWE_RS14695 and WWE_RS14590 and WWE_RS17205 and WWE_RS15560 and WWE_RS05780

3. Protein biosynthesis
   → Protein biosynthesis  (cytosol)
   Genes: WWE_RS17285 and WWE_RS17480 and WWE_RS14065 and WWE_RS17095 and unknown gene and WWE_RS16905 and WWE_RS09645 and WWE_RS15155 and WWE_RS07390 and WWE_RS07230 and WWE_RS13430 and WWE_RS07355 and WWE_RS14220 and WWE_RS11060 and WWE_RS15070 and WWE_RS14495 and WWE_RS05760 and WWE_RS09690 and WWE_RS14990 and WWE_RS07305 and WWE_RS17020 and WWE_RS10475 and unknown gene and WWE_RS14215 and WWE_RS07345 and WWE_RS16980 and WWE_RS16040 and WWE_RS09720 and WWE_RS07335 and (WWE_RS16510 or WWE_RS18660 or WWE_RS15470) and WWE_RS14975 and WWE_RS11320 and WWE_RS17090 and WWE_RS17110 and WWE_RS05755 and WWE_RS11230 and WWE_RS14605 and WWE_RS16845 and WWE_RS06735 and WWE_RS07395 and WWE_RS07370 and WWE_RS07340 and WWE_RS11240 and WWE_RS07225 and WWE_RS07275 and WWE_RS16680 and WWE_RS11285 and WWE_RS07310 and WWE_RS07330 and WWE_RS07295 and WWE_RS07365 and WWE_RS11620 and WWE_RS07300 and WWE_RS07350 and WWE_RS07320 and WWE_RS07380 and WWE_RS14645 and WWE_RS16900 and WWE_RS11315 and WWE_RS17335 and WWE_RS07255 and WWE_RS07265 and unknown gene and WWE_RS16970 and WWE_RS07360 and (WWE_RS07325 or WWE_RS15475) and WWE_RS07385 and WWE_RS10485 and WWE_RS11280 and WWE_RS07315 and WWE_RS10965 and WWE_RS05750 and WWE_RS16630 and WWE_RS07375 and WWE_RS11290 and WWE_RS07270 and (WWE_RS0103560 or WWE_RS11100)

4. RNA transcription
   → RNA transcription  (cytosol)
   Genes: WWE_RS16055 and WWE_RS09640 and unknown gene and WWE_RS07260 and WWE_RS14985 and WWE_RS09750 and unknown gene and WWE_RS11300 and WWE_RS14690 and WWE_RS16560 and WWE_RS15120 and WWE_RS11305 and WWE_RS09745

Boundary reactions, cytosol, leaves the system: 4-Hydroxy-benzyl alcohol; 5-deoxyribose; 5-Methylthio-D-ribose; S-Adenosyl-4-methylthio-2-oxobutanoate; Hydroquinone; Sodium; Biotin; 5-Deoxyadenosine; teichuronic acid (GlcA + GalNac, 45 repeating unit).

Boundary reactions, cytosol, both ways: 4,5-dihydroxy-2,3-pentanedione; Produced biomass; Peptidoglycan polymer (n-1 subunits); Sulfur.

Boundary reactions, extracellular space, both ways: 2-Oxobutanoate; 5-Aminosalicylic Acid (Mesalamine); 7-Aminoclonazepam; Acetate; N-Acetyl-5-Aminosalicylic Acid; Acetaldehyde; N-acetyl-D-glucosamine; N-Acetylisoniazid; N-acetylneuraminate; (R)-Acetoin; Adenine; Adenosine; Adenosylcobalamin; 2-Oxoglutarate; D-alanine; L-alanine; L-alanyl-L-aspartate; L-alanyl-L-glutamine; L-alanyl-L-glutamate; L-alanylglycine; L-alanyl-L-histidine; L-alanyl-L-leucine; L-alanyl-L-threonine; 7-Amino Nitrozepam; L-arabinose; Arbutin; L-arginine; Arsenobetaine; arsenite; arsenate; L-aspartate; Biotin; benzoate; Benzamide; calcium(2+); Cob(I)alamin; Cadmium; L-cysteinylglycine; Chloramphenicol; Choline; Choline sulfate; Citrate; Chloride; Carbon dioxide; Co2+; L-Carnitine; crotonobetaine; Cu2+; L-cysteine; Cytidine; Clonazepam; 2-deoxyadenosine; Deoxycytidine; Gemcitabine; 2,2-Difluorodeoxyuridine; Deoxyguanosine; Diacetyl; Deoxyinosine; 2-deoxy-D-ribose; Deoxyuridine; Ethanol; formaldehyde; Fe2+; Fe3+; Ferrichrome; Folate; Formate; D-Fructose; L-Fucose 1-phosphate; D-Glucose 6-phosphate; D-Galactose; galactitol; D-Glucosamine; gamma-butyrobetaine; D-glucose; D-gluconate; L-glutamine; L-glutamate; Glycine; Glycyl-L-asparagine; Glycyl-L-aspartate; glycine betaine; Glycerol; Glycerol 3-phosphate; Gly-Cys; Glycyl-L-glutamine; Glycyl-L-glutamate; Glycylleucine; Glycyl-L-methionine; Glycylphenylalanine; Glycylproline; Glycyl-L-tyrosine; proton; Water; Hydrogen sulfide; Hg2+; L-histidine; L-isoleucine; Inosine; Isoniazid; potassium; D-lactate; L-lactate; Lactose; L-leucine; L-lysine; L-malate; Maltose; Maltohexaose; maltotriose; D-Mannose; D-Mannose 6-phosphate; methanol; D-Methionine; L-methionine; L-methionyl-L-alanine; L-methionine-R-sulfoxide; L-Methionine Sulfoxide; magnesium; Mn2+; D-Mannitol; Menaquinone 7; Menaquinone 8; Sodium; Nicotinate; Nicotinamide; Nitrosochloramphenicol; Ammonium; nickel; Nitrite; Nitrate; Nitrazepam, Benzalin, Neozepam; O2; Ornithine; Lead; Protoheme; hydrogenphosphate; Pimelate; (R)-Pantothenate; Diphosphate; L-proline; Putrescine; R406; R788 (Fostamatinib); D-ribose; Riboflavin; Salicin; D-glucitol; D-serine; L-serine.

Boundary reactions, extracellular space, both ways: Siroheme; sulfate; Spermidine; Succinate; Sucrose; Thiamin; Thymidine; trimethylamine; Trimethylamine N-oxide; Trehalose; uracil; Urea; Uridine; L-valine; Xanthine; Zinc.